NAD Metabolism in an organism or community that the file does not name
Subsystem of Mergem of Mus musculus translated to metanetx (mergem v1.1.0) (natJimenez/eukaryo_methods), a genome-scale metabolic model of an organism or community that the file does not name. It holds 13 reactions and 17 genes.
The model file names no subsystems; reactions are grouped by the subsystem or pathway that their identifiers have in BiGG, VMH, KEGG or MetaCyc, so a group may be only a fragment of its pathway.

reaction | equation | compartment | EC | gene rule | PMID
MNXR145764: NAD nucleosidase,extracellular | H2O + NAD+ → Adenosine-5'-Diphosphate-Ribose + H+ + Nicotinamide | extracellular | 3.2.2.5, 3.2.2.6, 3.5.1.- | 100773187 | -
MNXR101895: NADP nucleosidase,extracellular | H2O + NADP+ → Adenosine-5'-Diphosphate-D-Ribose 2-Phosphate + H+ + Nicotinamide | extracellular | 3.2.2.6 | 100773187 | -
MNXR95841: Nicotinamide nucleotide adenylyltransferase  mitochondrial | ATP + H+ + Nicotinamide Ribotide → NAD+ + Diphosphate | mitochondrion | 2.7.7.1, 2.7.7.18 | 103160971 | -
MNXR95841~: Nicotinamide-nucleotide adenylyltransferase | ATP + H+ + Nicotinamide Ribotide → NAD+ + Diphosphate | nucleus | 2.7.7.1, 2.7.7.18 | 100771233 | -
MNXR188513: ATP:nicotinamide-nucleotide adenylyltransferase, nucleus | ATP + H+ + Nicotinate D-Ribonucleotide → Deamino-Nad+ + Diphosphate | nucleus | 2.7.7.1, 2.7.7.18 | 100771233 | -
MNXR104804: NAD(P) transhydrogenase | H+ [cytoplasm] + NADH [mitochondrion] + NADP+ [mitochondrion] → H+ [mitochondrion] + NAD+ [mitochondrion] + NADPH [mitochondrion] | several | 1.6.1.2, 1.6.1.5 | 100766566 | -
MNXR190936: Deamino-NAD+ nucleotidohydrolase | Deamino-Nad+ + H2O ⇌ AMP + 2 H+ + Nicotinate D-Ribonucleotide | cytoplasm | 3.6.1.22, 3.6.1.9 | (100751938 and 100751104) or (100751938 and 100750518) | -
MNXR102027: 5'-nucleotidase | H2O + Nicotinate D-Ribonucleotide → Nicotinate D-Ribonucleoside + Orthophosphate | cytoplasm | 3.1.3.-, 3.1.3.5 | (100765193) or (100757075) or (100755966) or (100772070) or (100768928) or (100759374) | -
MNXR103048: Purine nucleoside phosphorylase | Orthophosphate + N-Ribosylnicotinamide ⇌ H+ + Nicotinamide + Alpha-D-Ribose 1-Phosphate | cytoplasm | 2.4.2.1 | (100757729) or (100757729) | -
MNXR188493: NMN synthetase | H+ + Nicotinamide + 5-Phospho-Alpha-D-Ribose 1-Diphosphate → Nicotinamide Ribotide + Diphosphate | cytoplasm | 2.4.2.12 | 100767492 | -
MNXR101981: Nicotinamide N methyltransferase | S-Adenosyl-L-Methionine + Nicotinamide → 1-Methylnicotinamide + S-Adenosyl-L-Homocysteine | cytoplasm | 2.1.1.1 | 100767696 | -
MNXR102011: Nucleotide phosphatase | H+ + Nicotinate + Alpha-D-Ribose 1-Phosphate → Nicotinate D-Ribonucleoside + Orthophosphate | cytoplasm | 2.4.2.1 | (100757729) or (100757729) | -
MNXR97678: Nicotinate-mononucleotide adenylyltransferase | ATP + Deamino-Nad+ + L-Glutamine + H2O → AMP + L-Glutamate + H+ + NAD+ + Diphosphate | cytoplasm | 6.3.5.1 | 100771407 | -

Genes: 100773187, 103160971, 100771233, 100767492, 100767696, 100757729, 100766566, 100751938, 100751104, 100750518, 100771407, 100765193, 100757075, 100755966, 100772070, 100768928, 100759374